AGORA2 Salmonella enterica subsp enterica serovar Agona str 67 H 09: Glutathione metabolism
Organism: Salmonella enterica subsp enterica serovar Agona str 67 H 09
13 reactions and 24 genes.

- L-cysteinylglycine + H2O => L-cysteine + Glycine in the cytosol. Alanyl Aminopeptidase (Cys-Gly) (EC 3.4.11.1, 3.4.11.2, 3.4.11.23, 3.4.13.-, 3.4.13.18), encoded by (WP_001018214.1 or SA67_RS27590) or SA67_RS25925 or SA67_RS21355 or SA67_RS25785 or SA67_RS21050 or (SA67_RS16205 or WP_000133541.1) or (SA67_RS21050 or SA67_RS17285).
- ATP + L-cysteine + L-glutamate => ADP + gamma-L-Glutamyl-L-cysteine + H+ + phosphate in the cytosol. Gamma-Glutamylcysteine Synthetase (EC 6.3.2.2), encoded by SA67_RS07135 or WP_001196911.1 or WP_000611821.1.
- ATP + gamma-L-Glutamyl-L-cysteine + Glycine => ADP + Reduced glutathione + H+ + phosphate in the cytosol. Glutathione Synthetase (EC 6.3.2.3), encoded by WP_000593248.1 or SA67_RS11540.
- 15(S)-HPETE(1-) + 2 Reduced glutathione <=> Oxidized glutathione + H2O + (15S)-15-Hydroxy-5,8,11-cis-13-trans-eicosatetraenoate in the cytosol. Glutathione: 15-HPETE oxidoreductase, encoded by WP_001181566.1 or SA67_RS13295.
- 2 Reduced glutathione + NADP+ <=> Oxidized glutathione + H+ + NADPH in the cytosol. glutathione disulfide reductase (EC 1.8.1.7), encoded by SA67_RS14420.
- 2 Reduced glutathione + Hydrogen peroxide => Oxidized glutathione + 2 H2O in the cytosol. Glutathione Peroxidase (EC 1.11.1.9), encoded by (WP_001181566.1 or SA67_RS13295) or (SA67_RS13295 or WP_001181566.1).
- (gamma-Glutamylcysteine)n-glycine + Reduced glutathione <=> [Glu(-Cys)]n+1-Gly + Glycine in the cytosol. Glutathione:poly(4-glutamyl-cysteinyl)glycine 4-glutamylcysteinyltransferase, encoded by WP_000805111.1.
- gamma-L-Glutamyl-L-cysteine => 5-oxoprolinate + L-cysteine in the cytosol. (5-L-Glutamyl)-L-Amino-Acid 5-Glutamyltransferase (Cyclizing) (EC 2.3.2.4), encoded by WP_001219167.1.
- 5-oxoprolinate + ATP + 2 H2O => ADP + L-glutamate + H+ + phosphate in the cytosol. 5-Oxoproline Amidohydrolase (ATP-Hydrolysing) (Ir) (EC 3.5.2.9), encoded by SA67_RS11460 or WP_000105550.1.
- L-3-Cyanoalanine + L-glutamate + H+ <=> gamma-Glutamyl-beta-cyanoalanine + H2O in the cytosol. (5-Glutamyl)-peptide:amino-acid 5-glutamyltransferase (EC 2.3.2.2), encoded by SA67_RS14635.
- L-3-Cyanoalanine + L-glutamate + 2 H+ => gamma-Glutamyl-3-aminopropiononitrile + CO2 + H2O in the cytosol. (5-Glutamyl)-peptide:amino-acid 5-glutamyltransferase (EC 2.3.2.2), encoded by SA67_RS14635.
- L-cysteinylglycine + L-glutamate => Reduced glutathione + H2O in the cytosol. Gamma-glutamyltransferase (EC 2.3.2.2), encoded by SA67_RS14635.
- N1,N8-Bis(glutathionyl)spermidine + Hydroperoxide <=> H2O + ROH + Trypanothione disulfide in the cytosol. trypanothione:hydroperoxide oxidoreductase, encoded by WP_000152297.1 or WP_001068686.1.

Genes: SA67_RS14635, WP_001018214.1, SA67_RS27590, SA67_RS25925, SA67_RS21355, SA67_RS25785, SA67_RS21050, SA67_RS16205, WP_000133541.1, SA67_RS17285, SA67_RS07135, WP_001196911.1, WP_000611821.1, WP_001181566.1, SA67_RS13295, SA67_RS14420, WP_000593248.1, SA67_RS11540, SA67_RS11460, WP_000105550.1, WP_000805111.1, WP_000152297.1, WP_001068686.1, WP_001219167.1